SRR9275402.asm1 (Gibbons-Lab/2021_microbiome_course_data): Starch and sucrose metabolism
Organism: an organism or community that the file does not name
7 reactions and 7 genes.
The model file names no subsystems; reactions are grouped by the subsystem or pathway that their identifiers have in BiGG, VMH, KEGG or MetaCyc, so a group may be only a fragment of its pathway.

1. Beta-glucosidase (BGLA), EC 3.2.1.21, 3.2.1.74
   Cellobiose + H2O <-> 2 D-Glucose  (cytosol)
   Genes: k141_357_15

2. Maltose 6  phosphate glucosidase (MAL6PG), EC 3.2.1.122
   H2O + Maltose 6'-phosphate <-> D-Glucose 6-phosphate + D-Glucose  (cytosol)

3. Beta-glucoside kinase (BGLK)
   ATP + Cellobiose + H2O -> ADP + D-Glucose 6-phosphate + D-Glucose + H+  (cytosol)
   Genes: k141_357_76

4. Alpha glucosidase (MALT), EC 3.2.1.20
   H2O + Maltose -> 2 D-Glucose  (cytosol)
   Genes: k141_176_15 or k141_176_23 or k141_357_95

5. PGMT_2
   Beta D Glucose 1 phosphate -> D-Glucose 6-phosphate  (cytosol)
   Genes: k141_248_12

6. 1 4 alpha glucan branching enzyme  glyg4n   bglyg4n (GLBRAN3)
   Glycogen 4 units linear glucan -> Branching glycogen 4 units  (cytosol)
   Genes: k141_102_91

7. Glycogen debranching enzyme  bglyg4n   glyg4n (GLDBRAN3)
   Branching glycogen 4 units -> Glycogen 4 units linear glucan  (cytosol)